Reactions with no subsystem in an organism or community that the file does not name (part 299 of 453)
Subsystem of ATLASmodel_new (apachecolab/GEM-Generation-Pipeline), a genome-scale metabolic model of an organism or community that the file does not name. It holds 133845 reactions.

85572. R90049
   trans,trans-Farnesyl diphosphate + 1-Amino-1-deoxy-scyllo-inositol 4-phosphate <=> 1-Amino-1-deoxy-scyllo-inositol + Farnesyl triphosphate

85573. R90287
   NDP + 1-Amino-1-deoxy-scyllo-inositol 4-phosphate <=> Nucleoside triphosphate + 1-Amino-1-deoxy-scyllo-inositol

85574. R90634
   Cytidine + 1-Amino-1-deoxy-scyllo-inositol 4-phosphate <=> CMP + 1-Amino-1-deoxy-scyllo-inositol

85575. R91122
   Erythritol + 1-Amino-1-deoxy-scyllo-inositol 4-phosphate <=> 1-Amino-1-deoxy-scyllo-inositol + D-Erythritol 4-phosphate

85576. R91310
   (R)-Pantoate + 1-Amino-1-deoxy-scyllo-inositol 4-phosphate <=> 1-Amino-1-deoxy-scyllo-inositol + (R)-4-Phosphopantoate

85577. R91478
   Deoxyuridine + 1-Amino-1-deoxy-scyllo-inositol 4-phosphate <=> dUMP + 1-Amino-1-deoxy-scyllo-inositol

85578. R91616
   Pyridoxamine + 1-Amino-1-deoxy-scyllo-inositol 4-phosphate <=> Pyridoxamine phosphate + 1-Amino-1-deoxy-scyllo-inositol

85579. R91792
   Deoxyadenosine + 1-Amino-1-deoxy-scyllo-inositol 4-phosphate <=> dAMP + 1-Amino-1-deoxy-scyllo-inositol

85580. R91926
   D-Glyceraldehyde + 1-Amino-1-deoxy-scyllo-inositol 4-phosphate <=> D-Glyceraldehyde 3-phosphate + 1-Amino-1-deoxy-scyllo-inositol

85581. R92124
   Propane-1,2-diol + 1-Amino-1-deoxy-scyllo-inositol 4-phosphate <=> 1-Amino-1-deoxy-scyllo-inositol + Propane-1,2-diol 1-phosphate

85582. R92313
   2-Deoxy-D-glucose + 1-Amino-1-deoxy-scyllo-inositol 4-phosphate <=> 1-Amino-1-deoxy-scyllo-inositol + 2-Deoxy-D-glucose 6-phosphate

85583. R92573
   N-Acylneuraminate + 1-Amino-1-deoxy-scyllo-inositol 4-phosphate <=> N-Acylneuraminate 9-phosphate + 1-Amino-1-deoxy-scyllo-inositol

85584. R83526
   Pyridoxine + N-Acylneuraminate 9-phosphate <=> N-Acylneuraminate + Pyridoxine phosphate

85585. R83957
   Sphingosine + N-Acylneuraminate 9-phosphate <=> N-Acylneuraminate + Sphingosine 1-phosphate

85586. R82472
   D-Gluconic acid + Sphingosine 1-phosphate <=> Sphingosine + 6-Phospho-D-gluconate

85587. R82765
   L-Homoserine + Sphingosine 1-phosphate <=> Sphingosine + O-Phospho-L-homoserine

85588. R82963
   N-Acetylneuraminate + Sphingosine 1-phosphate <=> Sphingosine + N-Acetylneuraminate 9-phosphate

85589. R83392
   D-Ribulose + Sphingosine 1-phosphate <=> Sphingosine + L-Xylulose 1-phosphate

85590. R83733
   Pyridoxine + Sphingosine 1-phosphate <=> Sphingosine + Pyridoxine phosphate

85591. R83862
   Sphingosine + 3-Dehydro-L-gulonate 6-phosphate <=> 3-Dehydro-L-gulonate + Sphingosine 1-phosphate

85592. R83865
   Sphingosine + (9S,10S)-10-Hydroxy-9-(phosphonooxy)octadecanoate <=> Sphingosine 1-phosphate + (9R,10R)-Dihydroxyoctadecanoic acid

85593. R83879
   Sphingosine + 2-O-(6-Phospho-alpha-mannosyl)-D-glycerate <=> Sphingosine 1-phosphate + 2(alpha-D-Mannosyl)-D-glycerate

85594. R83918
   Sphingosine + Phospho-anandamide <=> Sphingosine 1-phosphate + Anandamide

85595. R83921
   Sphingosine + alpha-Maltose 1-phosphate <=> Cellobiose + Sphingosine 1-phosphate

85596. R78641
   Cellobiose + 1,3-beta-D-Galactosyl-N-acetyl-D-glucosaminyl-1,3-beta-D-galactosyl-1,4-D-glucosylceramide <=> Galactomannan + N-Acetyl-beta-D-glucosaminyl-(1->3)-beta-D-galactosyl-(1->4)-beta-D-glucosyl-(1<->1)-ceramide

85597. R78642
   Cellobiose + 1,3-beta-D-Galactosyl-N-acetyl-D-glucosaminyl-1,3-beta-D-galactosyl-1,4-D-glucosylceramide <=> Panose + N-Acetyl-beta-D-glucosaminyl-(1->3)-beta-D-galactosyl-(1->4)-beta-D-glucosyl-(1<->1)-ceramide

85598. R78657
   Cellobiose + beta-D-Galactosyl-(1->4)-N-acetyl-beta-D-glucosaminyl-(1->3)-beta-D-galactosyl-(1->4)-beta-D-glucosyl-(1<->1)-ceramide <=> Galactomannan + N-Acetyl-beta-D-glucosaminyl-(1->3)-beta-D-galactosyl-(1->4)-beta-D-glucosyl-(1<->1)-ceramide

85599. R78658
   Cellobiose + beta-D-Galactosyl-(1->4)-N-acetyl-beta-D-glucosaminyl-(1->3)-beta-D-galactosyl-(1->4)-beta-D-glucosyl-(1<->1)-ceramide <=> Panose + N-Acetyl-beta-D-glucosaminyl-(1->3)-beta-D-galactosyl-(1->4)-beta-D-glucosyl-(1<->1)-ceramide

85600. R79401
   N-Acylsphingosine + alpha-N-Acetylneuraminyl-2,3-beta-D-galactosyl-1,4-N-acetyl-beta-D-glucosaminyl-1,3-beta-D-galactosyl-1,4-D-glucosylceramide <=> N-Acetyl-beta-D-glucosaminyl-(1->3)-beta-D-galactosyl-(1->4)-beta-D-glucosyl-(1<->1)-ceramide + GM4

85601. R83631
   Pyridoxine + 1,3-beta-D-Galactosyl-N-acetyl-D-glucosaminyl-1,3-beta-D-galactosyl-1,4-D-glucosylceramide <=> 5'-O-beta-D-Glucosylpyridoxine + N-Acetyl-beta-D-glucosaminyl-(1->3)-beta-D-galactosyl-(1->4)-beta-D-glucosyl-(1<->1)-ceramide

85602. R83537
   Pyridoxine + alpha,alpha-Trehalose <=> D-Glucose + 5'-O-beta-D-Glucosylpyridoxine

85603. R83538
   Pyridoxine + Cellobiono-1,5-lactone <=> D-Glucono-1,5-lactone + 5'-O-beta-D-Glucosylpyridoxine

85604. R81489
   dCMP + D-Glucono-1,5-lactone 6-phosphate <=> D-Glucono-1,5-lactone + dCDP

85605. R81707
   L-Sorbose + D-Glucono-1,5-lactone 6-phosphate <=> D-Glucono-1,5-lactone + Fructose 1-phosphate(pyranose)

85606. R83307
   D-Ribulose + D-Glucono-1,5-lactone 6-phosphate <=> D-Glucono-1,5-lactone + L-Xylulose 1-phosphate

85607. R83594
   Pyridoxine + D-Glucono-1,5-lactone 6-phosphate <=> D-Glucono-1,5-lactone + Pyridoxine phosphate

85608. R85039
   all-trans-Undecaprenyl phosphate + D-Glucono-1,5-lactone 6-phosphate <=> D-Glucono-1,5-lactone + di-trans,poly-cis-Undecaprenyl diphosphate

85609. R85990
   dAMP + D-Glucono-1,5-lactone 6-phosphate <=> D-Glucono-1,5-lactone + dADP

85610. R86233
   dGDP + D-Glucono-1,5-lactone 6-phosphate <=> D-Glucono-1,5-lactone + dGTP

85611. R86531
   dGMP + D-Glucono-1,5-lactone 6-phosphate <=> D-Glucono-1,5-lactone + dGDP

85612. R86772
   dTDP + D-Glucono-1,5-lactone 6-phosphate <=> D-Glucono-1,5-lactone + dTTP

85613. R87068
   dTMP + D-Glucono-1,5-lactone 6-phosphate <=> D-Glucono-1,5-lactone + dTDP

85614. R87459
   dUMP + D-Glucono-1,5-lactone 6-phosphate <=> D-Glucono-1,5-lactone + dUDP

85615. R87435
   dUMP + 1D-myo-Inositol 1,3,4,5,6-pentakisphosphate <=> 1D-myo-Inositol 1,3,4,5-tetrakisphosphate + dUDP

85616. R83984
   Sphingosine + 1D-myo-Inositol 1,3,4,5,6-pentakisphosphate <=> 1D-myo-Inositol 1,3,4,5-tetrakisphosphate + Sphingosine 1-phosphate

85617. R84011
   Sphingosine + 1D-myo-Inositol 1,3,4,5-tetrakisphosphate <=> 1D-myo-Inositol 1,3,4-trisphosphate + Sphingosine 1-phosphate

85618. R83310
   D-Ribulose + 1D-myo-Inositol 1,3,4-trisphosphate <=> D-myo-Inositol 3,4-bisphosphate + L-Xylulose 1-phosphate

85619. R83597
   Pyridoxine + 1D-myo-Inositol 1,3,4-trisphosphate <=> Pyridoxine phosphate + D-myo-Inositol 3,4-bisphosphate

85620. R84018
   Sphingosine + 1D-myo-Inositol 1,3,4-trisphosphate <=> D-myo-Inositol 3,4-bisphosphate + Sphingosine 1-phosphate

85621. R84309
   D-Glucosamine + 1D-myo-Inositol 1,3,4-trisphosphate <=> D-Glucosamine 6-phosphate + D-myo-Inositol 3,4-bisphosphate

85622. R84510
   Deoxyguanosine + 1D-myo-Inositol 1,3,4-trisphosphate <=> dGMP + D-myo-Inositol 3,4-bisphosphate

85623. R84709
   Phosphatidylglycerol + 1D-myo-Inositol 1,3,4-trisphosphate <=> Phosphatidylglycerophosphate + D-myo-Inositol 3,4-bisphosphate

85624. R81128
   Thymidine + Phosphatidylglycerophosphate <=> Phosphatidylglycerol + dTMP

85625. R79142
   Ethanolamine + Cardiolipin <=> Phosphatidylglycerol + Phosphatidylethanolamine

85626. R81213
   dCMP + Phosphatidylglycerol <=> Deoxycytidine + Phosphatidylglycerophosphate

85627. R81550
   dCMP + Phosphatidylglycerophosphate <=> Phosphatidylglycerol + dCDP

85628. R81765
   L-Sorbose + Phosphatidylglycerophosphate <=> Phosphatidylglycerol + Fructose 1-phosphate(pyranose)

85629. R81976
   Pyridoxal + Phosphatidylglycerophosphate <=> Pyridoxal phosphate + Phosphatidylglycerol

85630. R81971
   Pyridoxal + 6-Phospho-beta-D-galactoside <=> Pyridoxal phosphate + beta-D-Galactoside

85631. R81972
   Pyridoxal + Adenosine 2',5'-bisphosphate <=> Pyridoxal phosphate + AMP

85632. R81973
   Pyridoxal + Adenosine 2',5'-bisphosphate <=> Pyridoxal phosphate + Adenosine 2'-phosphate

85633. R81974
   Pyridoxal + 5-Fluorodeoxyuridine monophosphate <=> Pyridoxal phosphate + 5-Fluorodeoxyuridine

85634. R81977
   Pyridoxal + 1-Alkyl-sn-glycero-3-phosphate <=> Pyridoxal phosphate + 1-Alkyl-sn-glycerol

85635. R81979
   Pyridoxal + 2-Deoxystreptamine 4-phosphate <=> Pyridoxal phosphate + 2-Deoxystreptamine

85636. R81981
   Pyridoxal + 2-Deoxy-D-ribose 1,5-bisphosphate <=> Pyridoxal phosphate + 2-Deoxy-D-ribose 1-phosphate

85637. R81982
   Pyridoxal + S-Methyl-5-thio-D-ribose 1-phosphate <=> Pyridoxal phosphate + 5-Methylthio-D-ribose

85638. R81983
   Pyridoxal + Dihydrostreptomycin 3''-phosphate <=> Pyridoxal phosphate + Dihydrostreptomycin

85639. R81984
   Pyridoxal + S-Methyl-3-phospho-1-thio-D-glycerate <=> Pyridoxal phosphate + S-Methyl-1-thio-D-glycerate

85640. R81987
   Pyridoxal + Dihydroneopterin phosphate <=> Pyridoxal phosphate + 2-Amino-4-hydroxy-6-(D-erythro-1,2,3-trihydroxypropyl)-7,8-dihydropteridine

85641. R81988
   Pyridoxal + Coenzyme B <=> Pyridoxal phosphate + 7-Mercaptoheptanoylthreonine

85642. R80931
   Adenosine + Coenzyme B <=> AMP + 7-Mercaptoheptanoylthreonine

85643. R81142
   Thymidine + Coenzyme B <=> dTMP + 7-Mercaptoheptanoylthreonine

85644. R81564
   dCMP + Coenzyme B <=> dCDP + 7-Mercaptoheptanoylthreonine

85645. R81777
   L-Sorbose + Coenzyme B <=> Fructose 1-phosphate(pyranose) + 7-Mercaptoheptanoylthreonine

85646. R82287
   Riboflavin + Coenzyme B <=> FMN + 7-Mercaptoheptanoylthreonine

85647. R82457
   D-Gluconic acid + Coenzyme B <=> 6-Phospho-D-gluconate + 7-Mercaptoheptanoylthreonine

85648. R82580
   D-Glycerate + Coenzyme B <=> 3-Phospho-D-glycerate + 7-Mercaptoheptanoylthreonine

85649. R82750
   L-Homoserine + Coenzyme B <=> O-Phospho-L-homoserine + 7-Mercaptoheptanoylthreonine

85650. R82948
   N-Acetylneuraminate + Coenzyme B <=> N-Acetylneuraminate 9-phosphate + 7-Mercaptoheptanoylthreonine

85651. R83081
   Inosine + Coenzyme B <=> IMP + 7-Mercaptoheptanoylthreonine

85652. R83083
   Inosine + 1-Phosphatidyl-D-myo-inositol 4,5-bisphosphate <=> IMP + 1-Phosphatidyl-1D-myo-inositol 3-phosphate

85653. R83084
   Inosine + 3'-Deoxydihydrostreptomycin 6,3''-bis-phosphate <=> IMP + 3'-Deoxydihydrostreptomycin 6-phosphate

85654. R80934
   Adenosine + 3'-Deoxydihydrostreptomycin 6,3''-bis-phosphate <=> AMP + 3'-Deoxydihydrostreptomycin 6-phosphate

85655. R81146
   Thymidine + 3'-Deoxydihydrostreptomycin 6,3''-bis-phosphate <=> dTMP + 3'-Deoxydihydrostreptomycin 6-phosphate

85656. R81152
   Thymidine + 3'-Deoxydihydrostreptomycin 3'alpha,6-bisphosphate <=> dTMP + 3'-Deoxydihydrostreptomycin 6-phosphate

85657. R81289
   dCMP + 3'-Deoxydihydrostreptomycin 6-phosphate <=> Deoxycytidine + 3'-Deoxydihydrostreptomycin 3'alpha,6-bisphosphate

85658. R81574
   dCMP + 3'-Deoxydihydrostreptomycin 3'alpha,6-bisphosphate <=> dCDP + 3'-Deoxydihydrostreptomycin 6-phosphate

85659. R81568
   dCMP + 3'-Deoxydihydrostreptomycin 6,3''-bis-phosphate <=> dCDP + 3'-Deoxydihydrostreptomycin 6-phosphate

85660. R81781
   L-Sorbose + 3'-Deoxydihydrostreptomycin 6,3''-bis-phosphate <=> 3'-Deoxydihydrostreptomycin 6-phosphate + Fructose 1-phosphate(pyranose)

85661. R81787
   L-Sorbose + 3'-Deoxydihydrostreptomycin 3'alpha,6-bisphosphate <=> 3'-Deoxydihydrostreptomycin 6-phosphate + Fructose 1-phosphate(pyranose)

85662. R81992
   Pyridoxal + 3'-Deoxydihydrostreptomycin 6,3''-bis-phosphate <=> Pyridoxal phosphate + 3'-Deoxydihydrostreptomycin 6-phosphate

85663. R81998
   Pyridoxal + 3'-Deoxydihydrostreptomycin 3'alpha,6-bisphosphate <=> Pyridoxal phosphate + 3'-Deoxydihydrostreptomycin 6-phosphate

85664. R82246
   Riboflavin + 3'-Deoxydihydrostreptomycin 6-phosphate <=> FMN + 3'-Deoxydihydrostreptomycin

85665. R82292
   Riboflavin + 3'-Deoxydihydrostreptomycin 3''-phosphate <=> FMN + 3'-Deoxydihydrostreptomycin

85666. R82388
   D-Gluconic acid + 3'-Deoxydihydrostreptomycin 6-phosphate <=> 6-Phospho-D-gluconate + 3'-Deoxydihydrostreptomycin

85667. R82463
   D-Gluconic acid + 3'-Deoxydihydrostreptomycin 3''-phosphate <=> 6-Phospho-D-gluconate + 3'-Deoxydihydrostreptomycin

85668. R82537
   D-Glycerate + 3'-Deoxydihydrostreptomycin 6-phosphate <=> 3-Phospho-D-glycerate + 3'-Deoxydihydrostreptomycin

85669. R82528
   D-Glycerate + 1D-myo-Inositol 1,3,4,5,6-pentakisphosphate <=> 3-Phospho-D-glycerate + 1D-myo-Inositol 1,3,4,6-tetrakisphosphate

85670. R82532
   D-Glycerate + Adenosine 2'-phosphate <=> 3-Phospho-D-glycerate + Adenosine

85671. R82533
   D-Glycerate + Phytic acid <=> 3-Phospho-D-glycerate + 1D-myo-Inositol 1,3,4,5,6-pentakisphosphate

85672. R81474
   dCMP + Phytic acid <=> dCDP + 1D-myo-Inositol 1,3,4,5,6-pentakisphosphate

85673. R81598
   dCMP + 1-Diphosinositol pentakisphosphate <=> dCTP + 1D-myo-Inositol 1,3,4,5,6-pentakisphosphate

85674. R81692
   L-Sorbose + Phytic acid <=> 1D-myo-Inositol 1,3,4,5,6-pentakisphosphate + Fructose 1-phosphate(pyranose)

85675. R82243
   Riboflavin + Phytic acid <=> FMN + 1D-myo-Inositol 1,3,4,5,6-pentakisphosphate

85676. R82663
   L-Homoserine + 1D-myo-Inositol 1,3,4,5,6-pentakisphosphate <=> O-Phospho-L-homoserine + 1D-myo-Inositol 1,3,4,6-tetrakisphosphate

85677. R82862
   N-Acetylneuraminate + 1D-myo-Inositol 1,3,4,5,6-pentakisphosphate <=> 1D-myo-Inositol 1,3,4,6-tetrakisphosphate + N-Acetylneuraminate 9-phosphate

85678. R83285
   D-Ribulose + 1D-myo-Inositol 1,3,4,5,6-pentakisphosphate <=> 1D-myo-Inositol 1,3,4,6-tetrakisphosphate + L-Xylulose 1-phosphate

85679. R83375
   D-Ribulose + 1D-myo-Inositol 1,3,4,6-tetrakisphosphate <=> 1D-myo-Inositol 1,3,4-trisphosphate + L-Xylulose 1-phosphate

85680. R83569
   Pyridoxine + 1D-myo-Inositol 3,4,5,6-tetrakisphosphate <=> Pyridoxine phosphate + 1D-myo-Inositol 1,3,4-trisphosphate

85681. R83696
   Pyridoxine + 1D-myo-Inositol 1,3,4,6-tetrakisphosphate <=> Pyridoxine phosphate + 1D-myo-Inositol 1,3,4-trisphosphate

85682. R83992
   Sphingosine + 1D-myo-Inositol 3,4,5,6-tetrakisphosphate <=> 1D-myo-Inositol 1,3,4-trisphosphate + Sphingosine 1-phosphate

85683. R84110
   Sphingosine + 1D-myo-Inositol 1,3,4,6-tetrakisphosphate <=> 1D-myo-Inositol 1,3,4-trisphosphate + Sphingosine 1-phosphate

85684. R84290
   D-Glucosamine + 1D-myo-Inositol 3,4,5,6-tetrakisphosphate <=> D-Glucosamine 6-phosphate + 1D-myo-Inositol 1,3,4-trisphosphate

85685. R84304
   D-Glucosamine + 1D-myo-Inositol 1,3,4,5-tetrakisphosphate <=> D-Glucosamine 6-phosphate + 1D-myo-Inositol 1,3,4-trisphosphate

85686. R84370
   D-Glucosamine + 1D-myo-Inositol 1,3,4,6-tetrakisphosphate <=> D-Glucosamine 6-phosphate + 1D-myo-Inositol 1,3,4-trisphosphate

85687. R84490
   Deoxyguanosine + 1D-myo-Inositol 3,4,5,6-tetrakisphosphate <=> dGMP + 1D-myo-Inositol 1,3,4-trisphosphate

85688. R84505
   Deoxyguanosine + 1D-myo-Inositol 1,3,4,5-tetrakisphosphate <=> dGMP + 1D-myo-Inositol 1,3,4-trisphosphate

85689. R84575
   Deoxyguanosine + 1D-myo-Inositol 1,3,4,6-tetrakisphosphate <=> dGMP + 1D-myo-Inositol 1,3,4-trisphosphate

85690. R84690
   Phosphatidylglycerol + 1D-myo-Inositol 3,4,5,6-tetrakisphosphate <=> 1D-myo-Inositol 1,3,4-trisphosphate + Phosphatidylglycerophosphate

85691. R84704
   Phosphatidylglycerol + 1D-myo-Inositol 1,3,4,5-tetrakisphosphate <=> 1D-myo-Inositol 1,3,4-trisphosphate + Phosphatidylglycerophosphate

85692. R84772
   Phosphatidylglycerol + 1D-myo-Inositol 1,3,4,6-tetrakisphosphate <=> 1D-myo-Inositol 1,3,4-trisphosphate + Phosphatidylglycerophosphate

85693. R85018
   all-trans-Undecaprenyl phosphate + 1D-myo-Inositol 3,4,5,6-tetrakisphosphate <=> 1D-myo-Inositol 1,3,4-trisphosphate + di-trans,poly-cis-Undecaprenyl diphosphate

85694. R85035
   all-trans-Undecaprenyl phosphate + 1D-myo-Inositol 1,3,4,5-tetrakisphosphate <=> 1D-myo-Inositol 1,3,4-trisphosphate + di-trans,poly-cis-Undecaprenyl diphosphate

85695. R85041
   all-trans-Undecaprenyl phosphate + 1D-myo-Inositol 1,3,4-trisphosphate <=> D-myo-Inositol 1,3-bisphosphate + di-trans,poly-cis-Undecaprenyl diphosphate

85696. R84812
   Phosphatidylglycerol + 1-Phosphatidyl-1D-myo-inositol 3,5-bisphosphate <=> D-myo-Inositol 1,3-bisphosphate + Cardiolipin

85697. R85992
   dAMP + 1D-myo-Inositol 1,3,4-trisphosphate <=> dADP + D-myo-Inositol 1,3-bisphosphate

85698. R80618
   dADP + Prenol <=> Dimethylallyl diphosphate + Deoxyadenosine

85699. R86132
   dGDP + Prenol <=> Dimethylallyl diphosphate + Deoxyguanosine

85700. R86672
   dTDP + Prenol <=> Thymidine + Dimethylallyl diphosphate

85701. R81068
   Thymidine + (Glycerophosphate)n <=> dTMP + Glycerophosphoglycerol

85702. R80119
   D-Ribulose 5-phosphate + Glycerophosphoglycerol <=> (Glycerophosphate)n + Ribulose

85703. R81321
   dCMP + Glycerophosphoglycerol <=> Deoxycytidine + (Glycerophosphate)n

85704. R81487
   dCMP + (Glycerophosphate)n <=> dCDP + Glycerophosphoglycerol

85705. R81705
   L-Sorbose + (Glycerophosphate)n <=> Glycerophosphoglycerol + Fructose 1-phosphate(pyranose)

85706. R82390
   D-Gluconic acid + (Glycerophosphate)n <=> 6-Phospho-D-gluconate + Glycerophosphoglycerol

85707. R82682
   L-Homoserine + (Glycerophosphate)n <=> O-Phospho-L-homoserine + Glycerophosphoglycerol

85708. R82881
   N-Acetylneuraminate + (Glycerophosphate)n <=> Glycerophosphoglycerol + N-Acetylneuraminate 9-phosphate

85709. R83305
   D-Ribulose + (Glycerophosphate)n <=> Glycerophosphoglycerol + L-Xylulose 1-phosphate

85710. R83590
   Pyridoxine + (Glycerophosphate)n <=> Pyridoxine phosphate + Glycerophosphoglycerol

85711. R84012
   Sphingosine + (Glycerophosphate)n <=> Glycerophosphoglycerol + Sphingosine 1-phosphate

85712. R84305
   D-Glucosamine + (Glycerophosphate)n <=> D-Glucosamine 6-phosphate + Glycerophosphoglycerol

85713. R84506
   Deoxyguanosine + (Glycerophosphate)n <=> dGMP + Glycerophosphoglycerol

85714. R84705
   Phosphatidylglycerol + (Glycerophosphate)n <=> Glycerophosphoglycerol + Phosphatidylglycerophosphate

85715. R85036
   all-trans-Undecaprenyl phosphate + (Glycerophosphate)n <=> Glycerophosphoglycerol + di-trans,poly-cis-Undecaprenyl diphosphate

85716. R85317
   5'-Phosphooligonucleotide + Glycerophosphoglycerol <=> 5'-Phospho-DNA + (Glycerophosphate)n

85717. R85264
   5'-Phosphooligonucleotide + Dihydrostreptomycin <=> 5'-Phospho-DNA + Dihydrostreptomycin 3'alpha-phosphate

85718. R85266
   5'-Phosphooligonucleotide + Deoxyadenosine <=> dAMP + 5'-Phospho-DNA

85719. R85267
   5'-Phosphooligonucleotide + Adenosine 2'-phosphate <=> 5'-Phospho-DNA + Adenosine 2',5'-bisphosphate

85720. R85268
   5'-Phosphooligonucleotide + Phytic acid <=> 5'-Phospho-DNA + 1-Diphosinositol pentakisphosphate

85721. R85270
   5'-Phosphooligonucleotide + D-Hamamelose <=> 5'-Phospho-DNA + D-Hamamelose 2(1)-phosphate

85722. R85271
   5'-Phosphooligonucleotide + Xanthosine 5'-phosphate <=> XDP + 5'-Phospho-DNA

85723. R84863
   6-Phospho-D-gluconate + Xanthosine 5'-phosphate <=> D-Gluconic acid + XDP

85724. R85410
   D-Glucosamine 6-phosphate + XDP <=> D-Glucosamine + XTP

85725. R84250
   D-Glucosamine + (4S)-4-Hydroxy-5-phosphonooxypentane-2,3-dione <=> D-Glucosamine 6-phosphate + (4S)-4,5-Dihydroxypentan-2,3-dione

85726. R84253
   D-Glucosamine + D-Fructose 1,6-bisphosphate <=> D-Glucosamine 6-phosphate + D-Fructose 1-phosphate

85727. R84254
   D-Glucosamine + dAMP <=> D-Glucosamine 6-phosphate + Deoxyadenosine

85728. R84256
   D-Glucosamine + dUMP <=> D-Glucosamine 6-phosphate + Deoxyuridine

85729. R84257
   D-Glucosamine + Sedoheptulose 1,7-bisphosphate <=> D-Glucosamine 6-phosphate + Sedoheptulose 1-phosphate

85730. R84258
   D-Glucosamine + Sedoheptulose 1,7-bisphosphate <=> D-Glucosamine 6-phosphate + Sedoheptulose 7-phosphate

85731. R84261
   D-Glucosamine + D-Mannitol 1-phosphate <=> D-Glucosamine 6-phosphate + Mannitol

85732. R84262
   D-Glucosamine + 3'-AMP <=> Adenosine + D-Glucosamine 6-phosphate

85733. R80864
   Adenosine + CDP-glucose <=> Cytidine + ADP-glucose

85734. R77598
   5'-Phosphomononucleotide + Cytidine 2'-phosphate <=> NDP + Cytidine

85735. R77605
   5'-Phosphomononucleotide + Shikimate 3-phosphate <=> NDP + Shikimate

85736. R77616
   5'-Phosphomononucleotide + Nucleoside 2'-phosphate <=> NDP + Nucleoside

85737. R77622
   5'-Phosphomononucleotide + Deoxy-5-methylcytidylate <=> NDP + 5-Methyl-2'-deoxycytidine

85738. R77402
   5'-Phosphomononucleotide + 5-Methyl-2'-deoxycytidine <=> Nucleoside + Deoxy-5-methylcytidylate

85739. R77401
   5'-Phosphomononucleotide + Deoxy-5-methylcytidylate <=> Nucleoside + 5-Methyldeoxycytidine diphosphate

85740. R78008
   3'-Phosphooligonucleotide + Deoxy-5-methylcytidylate <=> RNA + 5-Methyldeoxycytidine diphosphate

85741. R80123
   D-Ribulose 5-phosphate + Deoxy-5-methylcytidylate <=> 5-Methyldeoxycytidine diphosphate + Ribulose

85742. R80622
   dADP + 5-Methyl-2'-deoxycytidine <=> Deoxyadenosine + 5-Methyldeoxycytidine diphosphate

85743. R81134
   Thymidine + 5-Methyldeoxycytidine diphosphate <=> dTDP + 5-Methyl-2'-deoxycytidine

85744. R78010
   3'-Phosphooligonucleotide + 5-Methyl-2'-deoxycytidine <=> RNA + Deoxy-5-methylcytidylate

85745. R79079
   Ethanolamine + Deoxy-5-methylcytidylate <=> Ethanolamine phosphate + 5-Methyl-2'-deoxycytidine

85746. R80124
   D-Ribulose 5-phosphate + 5-Methyl-2'-deoxycytidine <=> Deoxy-5-methylcytidylate + Ribulose

85747. R81110
   Thymidine + Deoxy-5-methylcytidylate <=> dTMP + 5-Methyl-2'-deoxycytidine

85748. R81326
   dCMP + 5-Methyl-2'-deoxycytidine <=> Deoxycytidine + Deoxy-5-methylcytidylate

85749. R81325
   dCMP + Deoxy-5-methylcytidylate <=> Deoxycytidine + 5-Methyldeoxycytidine diphosphate

85750. R81556
   dCMP + 5-Methyldeoxycytidine diphosphate <=> dCTP + 5-Methyl-2'-deoxycytidine

85751. R81532
   dCMP + Deoxy-5-methylcytidylate <=> dCDP + 5-Methyl-2'-deoxycytidine

85752. R81748
   L-Sorbose + Deoxy-5-methylcytidylate <=> 5-Methyl-2'-deoxycytidine + Fructose 1-phosphate(pyranose)

85753. R82428
   D-Gluconic acid + Deoxy-5-methylcytidylate <=> 6-Phospho-D-gluconate + 5-Methyl-2'-deoxycytidine

85754. R82720
   L-Homoserine + Deoxy-5-methylcytidylate <=> O-Phospho-L-homoserine + 5-Methyl-2'-deoxycytidine

85755. R82919
   N-Acetylneuraminate + Deoxy-5-methylcytidylate <=> 5-Methyl-2'-deoxycytidine + N-Acetylneuraminate 9-phosphate

85756. R83348
   D-Ribulose + Deoxy-5-methylcytidylate <=> 5-Methyl-2'-deoxycytidine + L-Xylulose 1-phosphate

85757. R83657
   Pyridoxine + Deoxy-5-methylcytidylate <=> Pyridoxine phosphate + 5-Methyl-2'-deoxycytidine

85758. R84073
   Sphingosine + Deoxy-5-methylcytidylate <=> 5-Methyl-2'-deoxycytidine + Sphingosine 1-phosphate

85759. R84343
   D-Glucosamine + Deoxy-5-methylcytidylate <=> D-Glucosamine 6-phosphate + 5-Methyl-2'-deoxycytidine

85760. R84545
   Deoxyguanosine + Deoxy-5-methylcytidylate <=> dGMP + 5-Methyl-2'-deoxycytidine

85761. R84569
   Deoxyguanosine + 5-Methyldeoxycytidine diphosphate <=> dGDP + 5-Methyl-2'-deoxycytidine

85762. R84743
   Phosphatidylglycerol + Deoxy-5-methylcytidylate <=> 5-Methyl-2'-deoxycytidine + Phosphatidylglycerophosphate

85763. R85089
   all-trans-Undecaprenyl phosphate + Deoxy-5-methylcytidylate <=> 5-Methyl-2'-deoxycytidine + di-trans,poly-cis-Undecaprenyl diphosphate

85764. R85323
   5'-Phosphooligonucleotide + 5-Methyl-2'-deoxycytidine <=> 5'-Phospho-DNA + Deoxy-5-methylcytidylate

85765. R85272
   5'-Phosphooligonucleotide + 2-Deoxy-D-ribose 1-phosphate <=> 5'-Phospho-DNA + D-Ribose 1-diphosphate

85766. R85273
   5'-Phosphooligonucleotide + 2-Deoxy-D-ribose 1-phosphate <=> 5'-Phospho-DNA + 2-Deoxy-D-ribose 1,5-bisphosphate

85767. R85274
   5'-Phosphooligonucleotide + dCDP <=> dCTP + 5'-Phospho-DNA

85768. R85275
   5'-Phosphooligonucleotide + Nucleoside <=> 5'-Phosphomononucleotide + 5'-Phospho-DNA

85769. R76294
   GMP + 5'-Phosphonucleoside 3'-diphosphate <=> GTP + 5'-Phosphomononucleotide

85770. R77293
   5'-Phosphomononucleotide + 2-Deoxy-D-glucose <=> Nucleoside + 2-Deoxy-D-glucose 6-phosphate

85771. R76329
   GMP + 2-Deoxy-D-glucose 6-phosphate <=> GDP + 2-Deoxy-D-glucose

85772. R76567
   Glycolate + 2-Deoxy-D-glucose 6-phosphate <=> 2-Deoxy-D-glucose + 2-Phosphoglycolate

85773. R76982
   Diacylglycerol + 2-Deoxy-D-glucose 6-phosphate <=> Phosphatidate + 2-Deoxy-D-glucose

85774. R76927
   Diacylglycerol + 1-(5'-Phosphoribosyl)-5-amino-4-imidazolecarboxamide <=> Phosphatidate + Acadesine

85775. R76061
   GMP + Acadesine <=> Guanosine + 1-(5'-Phosphoribosyl)-5-amino-4-imidazolecarboxamide

85776. R76308
   GMP + 1-(5'-Phosphoribosyl)-5-amino-4-imidazolecarboxamide <=> GDP + Acadesine

85777. R76545
   Glycolate + 1-(5'-Phosphoribosyl)-5-amino-4-imidazolecarboxamide <=> 2-Phosphoglycolate + Acadesine

85778. R77414
   5'-Phosphomononucleotide + Acadesine <=> Nucleoside + 1-(5'-Phosphoribosyl)-5-amino-4-imidazolecarboxamide

85779. R77663
   5'-Phosphomononucleotide + 1-(5'-Phosphoribosyl)-5-amino-4-imidazolecarboxamide <=> NDP + Acadesine

85780. R78034
   3'-Phosphooligonucleotide + Acadesine <=> RNA + 1-(5'-Phosphoribosyl)-5-amino-4-imidazolecarboxamide

85781. R79124
   Ethanolamine + 1-(5'-Phosphoribosyl)-5-amino-4-imidazolecarboxamide <=> Ethanolamine phosphate + Acadesine

85782. R79057
   Ethanolamine + Cytidine 2'-phosphate <=> Ethanolamine phosphate + Cytidine

85783. R79063
   Ethanolamine + Shikimate 3-phosphate <=> Ethanolamine phosphate + Shikimate

85784. R79075
   Ethanolamine + Nucleoside 2'-phosphate <=> Ethanolamine phosphate + Nucleoside

85785. R79077
   Ethanolamine + 3'-Phosphopolynucleotide <=> tRNA + Ethanolamine phosphate

85786. R79078
   Ethanolamine + D-Erythritol 4-phosphate <=> Ethanolamine phosphate + Erythritol

85787. R79080
   Ethanolamine + Pyrimidine 5'-nucleotide <=> Ethanolamine phosphate + Pyrimidine nucleoside

85788. R77992
   3'-Phosphooligonucleotide + Pyrimidine nucleoside <=> RNA + Pyrimidine 5'-nucleotide

85789. R80116
   D-Ribulose 5-phosphate + Pyrimidine nucleoside <=> Pyrimidine 5'-nucleotide + Ribulose

85790. R81111
   Thymidine + Pyrimidine 5'-nucleotide <=> dTMP + Pyrimidine nucleoside

85791. R81318
   dCMP + Pyrimidine nucleoside <=> Deoxycytidine + Pyrimidine 5'-nucleotide

85792. R81533
   dCMP + Pyrimidine 5'-nucleotide <=> dCDP + Pyrimidine nucleoside

85793. R81749
   L-Sorbose + Pyrimidine 5'-nucleotide <=> Pyrimidine nucleoside + Fructose 1-phosphate(pyranose)

85794. R82429
   D-Gluconic acid + Pyrimidine 5'-nucleotide <=> 6-Phospho-D-gluconate + Pyrimidine nucleoside

85795. R82721
   L-Homoserine + Pyrimidine 5'-nucleotide <=> O-Phospho-L-homoserine + Pyrimidine nucleoside

85796. R82920
   N-Acetylneuraminate + Pyrimidine 5'-nucleotide <=> Pyrimidine nucleoside + N-Acetylneuraminate 9-phosphate

85797. R83349
   D-Ribulose + Pyrimidine 5'-nucleotide <=> Pyrimidine nucleoside + L-Xylulose 1-phosphate

85798. R83658
   Pyridoxine + Pyrimidine 5'-nucleotide <=> Pyridoxine phosphate + Pyrimidine nucleoside

85799. R84074
   Sphingosine + Pyrimidine 5'-nucleotide <=> Pyrimidine nucleoside + Sphingosine 1-phosphate

85800. R84344
   D-Glucosamine + Pyrimidine 5'-nucleotide <=> D-Glucosamine 6-phosphate + Pyrimidine nucleoside

85801. R84546
   Deoxyguanosine + Pyrimidine 5'-nucleotide <=> dGMP + Pyrimidine nucleoside

85802. R84744
   Phosphatidylglycerol + Pyrimidine 5'-nucleotide <=> Pyrimidine nucleoside + Phosphatidylglycerophosphate

85803. R85090
   all-trans-Undecaprenyl phosphate + Pyrimidine 5'-nucleotide <=> Pyrimidine nucleoside + di-trans,poly-cis-Undecaprenyl diphosphate

85804. R85313
   5'-Phosphooligonucleotide + Pyrimidine nucleoside <=> 5'-Phospho-DNA + Pyrimidine 5'-nucleotide

85805. R85277
   5'-Phosphooligonucleotide + Sphinganine <=> Sphinganine 1-phosphate + 5'-Phospho-DNA

85806. R85278
   5'-Phosphooligonucleotide + Tropomyosin <=> [Acetyl-CoA carboxylase] phosphate + 5'-Phospho-DNA

85807. R80082
   D-Ribulose 5-phosphate + Tropomyosin <=> [Acetyl-CoA carboxylase] phosphate + Ribulose

85808. R81285
   dCMP + Tropomyosin <=> Deoxycytidine + [Acetyl-CoA carboxylase] phosphate

85809. R81483
   dCMP + [Acetyl-CoA carboxylase] phosphate <=> dCDP + Tropomyosin

85810. R81403
   dCMP + alpha-Maltose 1-phosphate <=> Cellobiose + dCDP

85811. R78643
   Cellobiose + D-Galactosyl-N-acetyl-D-galactosaminyl-(N-acetylneuraminyl)-D-galactosyl-D-glucosylceramide <=> Galactomannan + N-Acetyl-D-galactosaminyl-(N-acetylneuraminyl)-D-galactosyl-D-glucosylceramide

85812. R78644
   Cellobiose + D-Galactosyl-N-acetyl-D-galactosaminyl-(N-acetylneuraminyl)-D-galactosyl-D-glucosylceramide <=> Panose + N-Acetyl-D-galactosaminyl-(N-acetylneuraminyl)-D-galactosyl-D-glucosylceramide

85813. R79400
   N-Acylsphingosine + N-Acetylneuraminyl-D-galactosyl-N-acetyl-D-galactosaminyl-(N-acetylneuraminyl)-D-galactosyl-D-glucosylceramide <=> N-Acetyl-D-galactosaminyl-(N-acetylneuraminyl)-D-galactosyl-D-glucosylceramide + GM4

85814. R83632
   Pyridoxine + D-Galactosyl-N-acetyl-D-galactosaminyl-(N-acetylneuraminyl)-D-galactosyl-D-glucosylceramide <=> 5'-O-beta-D-Glucosylpyridoxine + N-Acetyl-D-galactosaminyl-(N-acetylneuraminyl)-D-galactosyl-D-glucosylceramide

85815. R83550
   Pyridoxine + Raffinose <=> Sucrose + 5'-O-beta-D-Glucosylpyridoxine

85816. R83579
   Pyridoxine + alpha,alpha'-Trehalose 6-phosphate <=> D-Glucose 6-phosphate + 5'-O-beta-D-Glucosylpyridoxine

85817. R83581
   Pyridoxine + beta-D-Galactosyl-(1->4)-beta-N-acetyl-D-glucosaminyl-R <=> N-Acetyl-beta-D-glucosaminide + 5'-O-beta-D-Glucosylpyridoxine

85818. R83705
   Pyridoxine + 1,3-beta-D-Galactosyl-N-acetyl-D-glucosaminyl-R <=> N-Acetyl-beta-D-glucosaminide + 5'-O-beta-D-Glucosylpyridoxine

85819. R84121
   Sphingosine + 1,3-beta-D-Galactosyl-N-acetyl-D-glucosaminyl-R <=> Psychosine + N-Acetyl-beta-D-glucosaminide

85820. R84032
   Sphingosine + Cellotetraose <=> Polysaccharide + Psychosine

85821. R84037
   Sphingosine + Maltohexaose <=> Psychosine + Cellopentaose

85822. R84039
   Sphingosine + Glucomannan longer by one mannose unit <=> Psychosine + Glucomannan

85823. R84046
   Sphingosine + tRNA(Asp)-O-5''-beta-D-mannosylqueuosine <=> Psychosine + tRNA(Asp)-queuosine

85824. R84047
   Sphingosine + 1,3-beta-D-Galactosyl-N-acetyl-D-glucosaminyl-1,3-beta-D-galactosyl-1,4-D-glucosylceramide <=> Psychosine + N-Acetyl-beta-D-glucosaminyl-(1->3)-beta-D-galactosyl-(1->4)-beta-D-glucosyl-(1<->1)-ceramide

85825. R84048
   Sphingosine + D-Galactosyl-N-acetyl-D-galactosaminyl-(N-acetylneuraminyl)-D-galactosyl-D-glucosylceramide <=> Psychosine + N-Acetyl-D-galactosaminyl-(N-acetylneuraminyl)-D-galactosyl-D-glucosylceramide

85826. R84050
   Sphingosine + (1->6)-beta-D-Galactosylgalactogen <=> Galactogen + Psychosine

85827. R84980
   all-trans-Undecaprenyl phosphate + Galactogen <=> Nigerose + beta-D-Glucosyl-1-phosphoundecaprenol

85828. R87649
   Zeatin + Galactogen <=> Nigerose + O-beta-D-Glucosylzeatin

85829. R87662
   Zeatin + Laminarin <=> Nigerose + O-beta-D-Glucosylzeatin

85830. R87669
   Zeatin + Nigerose <=> D-Glucose + O-beta-D-Glucosylzeatin

85831. R87615
   Zeatin + Maltulose <=> Sorbose + O-beta-D-Glucosylzeatin

85832. R85551
   D-Fructose 1,6-bisphosphate + Sorbose <=> D-Fructose 1-phosphate + Sorbose 1-phosphate

85833. R85805
   dAMP + Sorbose <=> Deoxyadenosine + Sorbose 1-phosphate

85834. R86014
   dAMP + Sorbose 1-phosphate <=> dADP + Sorbose

85835. R86255
   dGDP + Sorbose 1-phosphate <=> dGTP + Sorbose

85836. R86555
   dGMP + Sorbose 1-phosphate <=> dGDP + Sorbose

85837. R86794
   dTDP + Sorbose 1-phosphate <=> dTTP + Sorbose

85838. R87092
   dTMP + Sorbose 1-phosphate <=> dTDP + Sorbose

85839. R87280
   dUMP + Sorbose <=> Deoxyuridine + Sorbose 1-phosphate

85840. R87483
   dUMP + Sorbose 1-phosphate <=> dUDP + Sorbose

85841. R87436
   dUMP + 1D-myo-Inositol 1,3,4,5,6-pentakisphosphate <=> dUDP + 1D-myo-Inositol 1,3,4,6-tetrakisphosphate

85842. R87437
   dUMP + 1D-myo-Inositol 1,3,4,5,6-pentakisphosphate <=> dUDP + 1D-myo-Inositol 3,4,5,6-tetrakisphosphate

85843. R87438
   dUMP + 2-Dehydro-3-deoxy-6-phospho-D-galactonate <=> 2-Dehydro-3-deoxy-D-gluconate + dUDP

85844. R87439
   dUMP + Nicotinamide D-ribonucleotide <=> dUDP + Nicotinamide-beta-riboside

85845. R87440
   dUMP + Myosin heavy-chain phosphate <=> dUDP + Myosin heavy chain

85846. R87441
   dUMP + 1D-myo-Inositol 3,4,5,6-tetrakisphosphate <=> 1D-myo-Inositol 1,3,4-trisphosphate + dUDP

85847. R85042
   all-trans-Undecaprenyl phosphate + 1D-myo-Inositol 1,3,4-trisphosphate <=> D-myo-Inositol 3,4-bisphosphate + di-trans,poly-cis-Undecaprenyl diphosphate

85848. R84777
   Phosphatidylglycerol + 1-Phosphatidyl-D-myo-inositol 4,5-bisphosphate <=> D-myo-Inositol 3,4-bisphosphate + Cardiolipin

85849. R85993
   dAMP + 1D-myo-Inositol 1,3,4-trisphosphate <=> dADP + D-myo-Inositol 3,4-bisphosphate

85850. R80621
   dADP + Phosphoribosyl-AMP <=> Deoxyadenosine + 1-(5-Phospho-D-ribosyl)-ATP

85851. R86133
   dGDP + Phosphoribosyl-AMP <=> Deoxyguanosine + 1-(5-Phospho-D-ribosyl)-ATP

85852. R86673
   dTDP + Phosphoribosyl-AMP <=> Thymidine + 1-(5-Phospho-D-ribosyl)-ATP

85853. R81073
   Thymidine + 3'-Ribonucleotide <=> dTMP + Nucleoside

85854. R81075
   Thymidine + 5-Amino-6-(5'-phospho-D-ribitylamino)uracil <=> dTMP + 5-Amino-6-(1-D-ribitylamino)uracil

85855. R81077
   Thymidine + Dihydrostreptomycin 6,3''-bis-phosphate <=> dTMP + Dihydrostreptomycin 3''-phosphate

85856. R80890
   Adenosine + Dihydrostreptomycin 6,3''-bis-phosphate <=> AMP + Dihydrostreptomycin 3''-phosphate

85857. R80926
   Adenosine + Dihydrostreptomycin 3''-phosphate <=> AMP + Dihydrostreptomycin

85858. R81136
   Thymidine + Dihydrostreptomycin 3''-phosphate <=> dTMP + Dihydrostreptomycin

85859. R81079
   Thymidine + N-Acetyl-D-glucosamine 1,6-bisphosphate <=> dTMP + N-Acetyl-D-glucosamine 1-phosphate

85860. R78020
   3'-Phosphooligonucleotide + N-Acetyl-D-glucosamine 1-phosphate <=> RNA + N-Acetyl-D-glucosamine 1,6-bisphosphate

85861. R80129
   D-Ribulose 5-phosphate + N-Acetyl-D-glucosamine 1-phosphate <=> N-Acetyl-D-glucosamine 1,6-bisphosphate + Ribulose

85862. R81331
   dCMP + N-Acetyl-D-glucosamine 1-phosphate <=> Deoxycytidine + N-Acetyl-D-glucosamine 1,6-bisphosphate

85863. R81499
   dCMP + N-Acetyl-D-glucosamine 1,6-bisphosphate <=> dCDP + N-Acetyl-D-glucosamine 1-phosphate

85864. R81717
   L-Sorbose + N-Acetyl-D-glucosamine 1,6-bisphosphate <=> N-Acetyl-D-glucosamine 1-phosphate + Fructose 1-phosphate(pyranose)

85865. R82401
   D-Gluconic acid + N-Acetyl-D-glucosamine 1,6-bisphosphate <=> 6-Phospho-D-gluconate + N-Acetyl-D-glucosamine 1-phosphate

85866. R82391
   D-Gluconic acid + D-Ribitol 5-phosphate <=> 6-Phospho-D-gluconate + Xylitol

85867. R82395
   D-Gluconic acid + 3'-Ribonucleotide <=> 6-Phospho-D-gluconate + Nucleoside

85868. R82396
   D-Gluconic acid + Reduced FMN|FMNH2| <=> 6-Phospho-D-gluconate + Reduced riboflavin

85869. R82397
   D-Gluconic acid + 5-Amino-6-(5'-phospho-D-ribitylamino)uracil <=> 6-Phospho-D-gluconate + 5-Amino-6-(1-D-ribitylamino)uracil

85870. R82398
   D-Gluconic acid + Dihydrostreptomycin 6,3''-bis-phosphate <=> 6-Phospho-D-gluconate + Dihydrostreptomycin 6-phosphate

85871. R81453
   dCMP + Dihydrostreptomycin 6-phosphate <=> dCDP + Dihydrostreptomycin

85872. R81418
   dCMP + dAMP <=> Deoxyadenosine + dCDP

85873. R80623
   dADP + 5-Hydroxymethyldeoxycytidylate <=> Deoxyadenosine + 2'-Deoxy-5-hydroxymethylcytidine-5'-triphosphate

85874. R80624
   dADP + Dihydroneopterin phosphate <=> Deoxyadenosine + 7,8-Dihydroneopterin 3'-triphosphate

85875. R80383
   Nucleoside triphosphate + 2-Amino-4-hydroxy-6-(D-erythro-1,2,3-trihydroxypropyl)-7,8-dihydropteridine <=> Nucleoside + 7,8-Dihydroneopterin 3'-triphosphate

85876. R86135
   dGDP + Dihydroneopterin phosphate <=> Deoxyguanosine + 7,8-Dihydroneopterin 3'-triphosphate

85877. R84438
   Deoxyguanosine + UDP-N-acetyl-alpha-D-glucosamine 3'-phosphate <=> UDP-N-acetyl-alpha-D-glucosamine|UDP-N-acetyl-D-glucosamine|UDP-N-acetylglucosamine| + dGMP

85878. R84445
   Deoxyguanosine + (4S)-4-Hydroxy-5-phosphonooxypentane-2,3-dione <=> dGMP + (4S)-4,5-Dihydroxypentan-2,3-dione

85879. R84448
   Deoxyguanosine + D-Fructose 1,6-bisphosphate <=> dGMP + D-Fructose 1-phosphate

85880. R84449
   Deoxyguanosine + dAMP <=> dGMP + Deoxyadenosine

85881. R84450
   Deoxyguanosine + dUMP <=> dGMP + Deoxyuridine

85882. R84451
   Deoxyguanosine + Sedoheptulose 1,7-bisphosphate <=> dGMP + Sedoheptulose 1-phosphate

85883. R84452
   Deoxyguanosine + Sedoheptulose 1,7-bisphosphate <=> dGMP + Sedoheptulose 7-phosphate

85884. R84457
   Deoxyguanosine + D-Mannitol 1-phosphate <=> dGMP + Mannitol

85885. R84458
   Deoxyguanosine + 3'-AMP <=> Adenosine + dGMP

85886. R80867
   Adenosine + Guanosine 3',5'-bis(diphosphate) <=> ADP + GDP

85887. R80868
   Adenosine + alpha-D-Glucose 1,6-bisphosphate <=> AMP + D-Glucose 6-phosphate

85888. R81455
   dCMP + alpha-D-Glucose 1,6-bisphosphate <=> D-Glucose 6-phosphate + dCDP

85889. R81422
   dCMP + dTMP <=> Thymidine + dCDP

85890. R81083
   Thymidine + 1-(5-Phosphoribosyl)imidazole-4-acetate <=> dTMP + (1-Ribosylimidazole)-4-acetate

85891. R81087
   Thymidine + Cytidine 2'-phosphate <=> dTMP + Cytidine

85892. R81094
   Thymidine + Shikimate 3-phosphate <=> dTMP + Shikimate

85893. R81097
   Thymidine + (6S)-6beta-Hydroxy-1,4,5,6-tetrahydronicotinamide-adenine dinucleotide phosphate <=> dTMP + (6S)-6beta-Hydroxy-1,4,5,6-tetrahydronicotinamide-adenine dinucleotide

85894. R81098
   Thymidine + 2,3,2'3'-Tetrakis(3-hydroxytetradecanoyl)-D-glucosaminyl-1,6-beta-D-glucosamine 1,4'-bisphosphate <=> dTMP + Lipid A disaccharide

85895. R81106
   Thymidine + Nucleoside 2'-phosphate <=> dTMP + Nucleoside

85896. R81108
   Thymidine + 3'-Phosphopolynucleotide <=> tRNA + dTMP

85897. R81109
   Thymidine + D-Erythritol 4-phosphate <=> dTMP + Erythritol

85898. R81116
   Thymidine + Streptomycin 3''-phosphate <=> dTMP + Streptomycin

85899. R81123
   Thymidine + 6-Phospho-beta-D-galactoside <=> dTMP + beta-D-Galactoside

85900. R81124
   Thymidine + Adenosine 2',5'-bisphosphate <=> AMP + dTMP

85901. R81125
   Thymidine + Adenosine 2',5'-bisphosphate <=> dTMP + Adenosine 2'-phosphate

85902. R81126
   Thymidine + 5-Fluorodeoxyuridine monophosphate <=> dTMP + 5-Fluorodeoxyuridine

85903. R81129
   Thymidine + 1-Alkyl-sn-glycero-3-phosphate <=> dTMP + 1-Alkyl-sn-glycerol

85904. R80098
   D-Ribulose 5-phosphate + 1-Alkyl-sn-glycerol <=> 1-Alkyl-sn-glycero-3-phosphate + Ribulose

85905. R81300
   dCMP + 1-Alkyl-sn-glycerol <=> Deoxycytidine + 1-Alkyl-sn-glycero-3-phosphate